S1SBMLmodel (MolecularBioinformatics/NAD-GSMM): Leucine degradation
Organism: Homo sapiens
5 reactions and 9 genes.

reaction | equation | compartment | EC | gene rule | PMID
LEUTAm: LEUTAm L-Leucine + 2-Oxoglutarate --> 4-Methyl-2-oxopentanoate + L-Glutamate | 2-Oxoglutarate + L-Leucine ⇌ 4-Methyl-2-oxopentanoate + L-Glutamate | unknownCompartment2 | 2.6.1.42 | BCAT2 | -
OIVD1m: OIVD1m 4-Methyl-2-oxopentanoate + NAD+ + CoA -> NADH + CO2 + 3-Methylbutanoyl-CoA | 4-Methyl-2-oxopentanoate + CoA + NAD → CO2 + 3-Methylbutanoyl-CoA + NADH | unknownCompartment2 | 1.2.4.4, 2.3.1.168, 1.8.1.4 | BCKDHA and BCKDHB and DBT and DLD | -
r0655: r0655 3-Methylbutanoyl-CoA + Q --> 3-Methylcrotonyl-CoA + QH2 | 3-Methylbutanoyl-CoA + Ubiquinone → 3-Methylcrotonyl-CoA + Ubiquinol | unknownCompartment2 | 1.3.8.4 | IVD | -
MCCCrm: MCCCrm ATP + 3-Methylcrotonyl-CoA + HCO3 ---> ADP + Orthophosphate + 3-Methylglutaconyl-CoA | 3-Methylcrotonyl-CoA + ATP + HCO3- → 3-Methylglutaconyl-CoA + ADP + H + Orthophosphate | unknownCompartment2 | 6.4.1.4 | MCCC1 and MCCC2 | -
MGCHrm: MGCHrm 3-Methylglutaconyl-CoA + H2O --> (S)-3-Hydroxy-3-methylglutaryl-CoA | 3-Methylglutaconyl-CoA + H2O ⇌ (S)-3-Hydroxy-3-methylglutaryl-CoA | unknownCompartment2 | 4.2.1.18 | AUH | -